Inositol phosphate metabolism in Streptococcus pneumoniae BS457
Subsystem of AGORA2 Streptococcus pneumoniae BS457, a genome-scale metabolic model of Streptococcus pneumoniae BS457, version 2.01. It holds 3 reactions and 1 gene.

reaction | equation | compartment | EC | gene rule | PMID
Myo-Inositol 1-Phosphatase | H2O + 1D-myo-inositol 1-phosphate(2-) -> myo-inositol + phosphate | cytosol | 3.1.3.25 | CGSSPBS457_RS14330 | -
Myo-Inositol 3-Phosphatase | H2O + 1D-myo-inositol 3-phosphate(2-) -> myo-inositol + phosphate | cytosol | 3.1.3.25 | CGSSPBS457_RS14330 | -
Myo-Inositol 4-Phosphatase | H2O + 1D-myo-inositol 4-phosphate(2-) -> myo-inositol + phosphate | cytosol | 3.1.3.25 | CGSSPBS457_RS14330 | -